pyrimidine ribonucleosides degradation in an organism or community that the file does not name
Subsystem of GCA_036503815.1 (dienerlab/2026_strain_course), a genome-scale metabolic model of an organism or community that the file does not name. It holds 8 reactions and 6 genes.

1. Cytidine aminohydrolase, EC 3.5.4.5
   H2O + H+ + Cytidine -> NH3 + Uridine  (cytosol)
   Genes: AP027764_1_1648
   KEGG R01878; MetaNetX MNXR97039

2. Uridine:phosphate alpha-D-ribosyltransferase, EC 2.4.2.2, 2.4.2.4
   Phosphate + Uridine <-> Uracil + Ribose 1-phosphate  (cytosol)
   Genes: AP027764_1_3846 or AP027764_1_4433
   KEGG R01876; MetaNetX MNXR103377

3. deoxyuridine:orthophosphate 2-deoxy-D-ribosyltransferase, EC 2.4.2.2, 2.4.2.4
   Phosphate + Deoxyuridine <-> Uracil + deoxyribose-1-phosphate  (cytosol)
   Genes: AP027764_1_1219 or AP027764_1_1406 or AP027764_1_3844 or AP027764_1_3846
   KEGG R02484; MetaNetX MNXR97818

4. Cytidine:orthophosphate alpha-D-ribosyltransferase, EC 2.4.2.2, 2.4.2.4
   Phosphate + Cytidine <-> Cytosine + Ribose 1-phosphate  (cytosol)
   Genes: AP027764_1_3846 or AP027764_1_4433
   KEGG R02296; MetaNetX MNXR103376

5. 5-fluorouridine:phosphate alpha-D-ribosyltransferase, EC 2.4.2.3, 2.4.2.2
   Ribose 1-phosphate + 5-FU <-> Phosphate + 5-Fluorouridine  (cytosol)
   Genes: AP027764_1_3846 or AP027764_1_4433
   KEGG R08229; MetaNetX MNXR111790

6. Pyrimidine-nucleoside:orthophosphate alpha-D-ribosyltransferase, EC 2.4.2.2, 2.4.2.4
   Phosphate + N-D-Ribosylpyrimidine -> H+ + Ribose 1-phosphate + Pyrimidine  (cytosol)
   Genes: AP027764_1_3846 or AP027764_1_4433
   KEGG R02298; MetaNetX MNXR107431

7. Deoxycytidine aminohydrolase, EC 3.5.4.5
   H2O + H+ + Deoxycytidine -> NH3 + Deoxyuridine  (cytosol)
   Genes: AP027764_1_1648
   KEGG R02485; MetaNetX MNXR97207

8. 5'-deoxy-5-fluorocytidine aminohydrolase, EC 3.5.4.5
   H2O + H+ + 5'-Deoxy-5-fluorocytidine -> NH3 + Doxifluridine  (cytosol)
   Genes: AP027764_1_1648
   KEGG R08221; MetaNetX MNXR111785

Genes: AP027764_1_3846, AP027764_1_4433, AP027764_1_1648, AP027764_1_1219, AP027764_1_1406, AP027764_1_3844